Base excision repair - Virgibacillus sp. SK37
KEGG pathway vir03410
Organism: Virgibacillus sp. SK37 (Prokaryotes > Bacteria > Bacilli > Virgibacillus)
Derived from the reference map by orthology, which does not show that the pathway is active here.
Class: Genetic Information Processing > Replication and repair

Genes:
- X953_11035: endonuclease III [K10773; EC 3.2.2.-, 4.2.99.18]
- X953_15125: uracil-DNA glycosylase [K03648; EC 3.2.2.27]
- X953_07705: DNA-3-methyladenine glycosidase [K01247; EC 3.2.2.21]
- X953_02515: DNA-3-methyladenine glycosylase [K01246; EC 3.2.2.20]
- X953_02345: exodeoxyribonuclease III [K01142; EC 3.1.11.2]
- X953_07785: endonuclease IV [K01151; EC 3.1.21.2]
- X953_09760: endonuclease IV [K01151; EC 3.1.21.2]
- X953_08755: DNA polymerase I [K02335; EC 2.7.7.7]
- X953_09310: recombination protein RecJ [K07462; EC 3.1.-.-]
- X953_03600: DNA ligase LigA [K01972; EC 6.5.1.2]
